470145.6 (emmamglass/ProbioticsAndWomensHealth): Glutathione metabolism
Organism: Phocaeicola coprocola DSM 17136
7 reactions and 8 genes.
The model file names no subsystems; reactions are grouped by the subsystem or pathway that their identifiers have in BiGG, VMH, KEGG or MetaCyc, so a group may be only a fragment of its pathway.
The model names genes by KEGG entries, such as bsa:Bacsa_0108. These are probably homologs, not this organism's own genes.

reaction | equation | compartment | EC | gene rule | PMID
rxn33806_c: Isocitrate Dehydrogenase (Nadp+) | NADP + Isocitrate => NADPH + CO2 + 2-Oxoglutarate | cytosol | 1.1.1.42 | bsa:Bacsa_0108 | -
rxn31689_c: Cytosol Aminopeptidase | R-S-Cysteinylglycine + H2O <=> R-S-Alanine + Glycine | cytosol | 3.4.11.1, 3.4.11.2, 3.4.11.23 | asx:CDL62_03600 or bsa:Bacsa_1369 or nco:AAW31_09975 or bsa:Bacsa_1630 | -
rxn32991_c: L-cysteinylglycine dipeptidase | Cys-Gly + H2O <=> Glycine + L-Cysteine | cytosol | 3.4.11.1, 3.4.11.2, 3.4.11.23 | asx:CDL62_03600 or bsa:Bacsa_1369 or nco:AAW31_09975 or bsa:Bacsa_1630 | -
rxn12049_c: S-adenosylmethioninamine:cadaverine 3-aminopropyltransferase | Cadaverine + S-Adenosylmethioninamine <=> Aminopropylcadaverine + H+ + 5-Methylthioadenosine | cytosol | 2.5.1.16 | led:BBK82_23660 | -
rxn01403_c: gamma-L-Glutamyl-L-cysteinyl-glycine:spermidine ligase (ADP-forming) | Spermidine + ATP + GSH => Glutathionylspermidine + ADP + Phosphate + H+ | cytosol | 6.3.1.8, 6.3.1.9 | prot:BTA34_02605 | -
rxn01404_c: gamma-L-Glutamyl-L-cysteinyl-glycine:spermidine amidase | H2O + Glutathionylspermidine <=> GSH + Spermidine | cytosol | 3.5.1.-, 3.5.1.78 | prot:BTA34_02605 | -
rxn33349_c: GLUTATHIONE PEROXIDASE 6 | H2O2 + 2 GSH => 2 H2O + Oxidized glutathione | cytosol | 1.11.1.9 | pser:ABRG53_1744 | -